The Consensus Genome-Scale Metabolic Model of Yeast (hongzhonglu/digital_cell_course): Glycerophospholipid metabolism (part 2 of 2)
Organism: Saccharomyces cerevisiae S288C
183 reactions and 24 genes.

- monolysocardiolipin (2-16:1, 3-16:0, 4-18:1) + phosphatidylcholine (1-16:1, 2-16:1) <-> cardiolipin (1-16:1, 2-16:1, 3-16:0, 4-18:1) + 1-acylglycerophosphocholine (16:1) in the mitochondrial membrane. MLCL (2-16:1, 3-16:0, 4-18:1):PC (1-16:1, 2-16:1) acyltransferase, mitochondrial membrane (EC 2.3.1.23), encoded by TAZ1. PMID 22345606.
- H2O + cardiolipin (1-16:1, 2-16:1, 3-16:0, 4-18:1) -> H+ + palmitate + monolysocardiolipin (1-16:1, 2-16:1, 4-18:1) in the mitochondrial membrane. CL (1-16:1, 2-16:1, 3-16:0, 4-18:1) phospholipase (3-position), mitochondrial membrane (EC 3.5.1.-), encoded by CLD1. PMID 22345606.
- monolysocardiolipin (1-18:1, 2-16:1, 4-16:1) + phosphatidylcholine (1-16:1, 2-16:1) <-> cardiolipin (1-18:1, 2-16:1, 3-16:1, 4-16:1) + 1-acylglycerophosphocholine (16:1) in the mitochondrial membrane. MLCL (1-18:1, 2-16:1, 4-16:1):PC (1-16:1, 2-16:1) acyltransferase, mitochondrial membrane (EC 2.3.1.23), encoded by TAZ1. PMID 22345606.
- 1-acylglycerophosphocholine (16:1) + palmitoleoyl-CoA(4-) -> phosphatidylcholine (1-16:1, 2-16:1) + CoA in the mitochondrial membrane. lysoPC acyltransferase (1-16:1, 2-16:1), mitochondrial membrane, no gene assigned.
- 1-acylglycerophosphocholine (16:1) + oleoyl-CoA -> phosphatidylcholine (1-16:1, 2-18:1) + CoA in the mitochondrial membrane. lysoPC acyltransferase (1-16:1, 2-18:1), mitochondrial membrane, no gene assigned.
- H2O + cardiolipin (1-16:0, 2-16:1, 3-16:1, 4-18:1) -> H+ + palmitate + monolysocardiolipin (2-16:1, 3-16:1, 4-18:1) in the mitochondrial membrane. CL (1-16:0, 2-16:1, 3-16:1, 4-18:1) phospholipase (1-position), mitochondrial membrane (EC 3.5.1.-), encoded by CLD1. PMID 22345606.
- H2O + cardiolipin (1-18:0, 2-16:1, 3-16:0, 4-16:1) -> H+ + monolysocardiolipin (2-16:1, 3-16:0, 4-16:1) + stearate in the mitochondrial membrane. CL (1-18:0, 2-16:1, 3-16:0, 4-16:1) phospholipase (1-position), mitochondrial membrane (EC 3.5.1.-), encoded by CLD1. PMID 22345606.
- H2O + cardiolipin (1-18:0, 2-16:1, 3-16:1, 4-16:1) -> H+ + monolysocardiolipin (2-16:1, 3-16:1, 4-16:1) + stearate in the mitochondrial membrane. CL (1-18:0, 2-16:1, 3-16:1, 4-16:1) phospholipase (1-position), mitochondrial membrane (EC 3.5.1.-), encoded by CLD1. PMID 22345606.
- H2O + cardiolipin (1-18:0, 2-16:1, 3-18:0, 4-16:1) -> H+ + monolysocardiolipin (2-16:1, 3-18:0, 4-16:1) + stearate in the mitochondrial membrane. CL (1-18:0, 2-16:1, 3-18:0, 4-16:1) phospholipase (1-position), mitochondrial membrane (EC 3.5.1.-), encoded by CLD1. PMID 22345606.
- H2O + cardiolipin (1-18:0, 2-16:1, 3-18:1, 4-16:1) -> H+ + monolysocardiolipin (2-16:1, 3-18:1, 4-16:1) + stearate in the mitochondrial membrane. CL (1-18:0, 2-16:1, 3-18:1, 4-16:1) phospholipase (1-position), mitochondrial membrane (EC 3.5.1.-), encoded by CLD1. PMID 22345606.
- H2O + cardiolipin (1-18:0, 2-16:1, 3-16:0, 4-18:1) -> H+ + monolysocardiolipin (2-16:1, 3-16:0, 4-18:1) + stearate in the mitochondrial membrane. CL (1-18:0, 2-16:1, 3-16:0, 4-18:1) phospholipase (1-position), mitochondrial membrane (EC 3.5.1.-), encoded by CLD1. PMID 22345606.
- H2O + cardiolipin (1-18:0, 2-16:1, 3-16:1, 4-18:1) -> H+ + monolysocardiolipin (2-16:1, 3-16:1, 4-18:1) + stearate in the mitochondrial membrane. CL (1-18:0, 2-16:1, 3-16:1, 4-18:1) phospholipase (1-position), mitochondrial membrane (EC 3.5.1.-), encoded by CLD1. PMID 22345606.
- H2O + cardiolipin (1-16:0, 2-18:1, 3-16:0, 4-16:1) -> H+ + palmitate + monolysocardiolipin (2-18:1, 3-16:0, 4-16:1) in the mitochondrial membrane. CL (1-16:0, 2-18:1, 3-16:0, 4-16:1) phospholipase (1-position), mitochondrial membrane (EC 3.5.1.-), encoded by CLD1. PMID 22345606.
- H2O + cardiolipin (1-16:0, 2-18:1, 3-16:1, 4-16:1) -> H+ + palmitate + monolysocardiolipin (2-18:1, 3-16:1, 4-16:1) in the mitochondrial membrane. CL (1-16:0, 2-18:1, 3-16:1, 4-16:1) phospholipase (1-position), mitochondrial membrane (EC 3.5.1.-), encoded by CLD1. PMID 22345606.
- H2O + cardiolipin (1-16:0, 2-18:1, 3-18:0, 4-16:1) -> H+ + palmitate + monolysocardiolipin (2-18:1, 3-18:0, 4-16:1) in the mitochondrial membrane. CL (1-16:0, 2-18:1, 3-18:0, 4-16:1) phospholipase (1-position), mitochondrial membrane (EC 3.5.1.-), encoded by CLD1. PMID 22345606.
- H2O + cardiolipin (1-16:0, 2-18:1, 3-16:0, 4-18:1) -> H+ + palmitate + monolysocardiolipin (2-18:1, 3-16:0, 4-18:1) in the mitochondrial membrane. CL (1-16:0, 2-18:1, 3-16:0, 4-18:1) phospholipase (1-position), mitochondrial membrane (EC 3.5.1.-), encoded by CLD1. PMID 22345606.
- H2O + cardiolipin (1-16:0, 2-18:1, 3-16:1, 4-18:1) -> H+ + palmitate + monolysocardiolipin (2-18:1, 3-16:1, 4-18:1) in the mitochondrial membrane. CL (1-16:0, 2-18:1, 3-16:1, 4-18:1) phospholipase (1-position), mitochondrial membrane (EC 3.5.1.-), encoded by CLD1. PMID 22345606.
- H2O + cardiolipin (1-16:0, 2-16:1, 3-16:0, 4-16:1) -> H+ + palmitate + monolysocardiolipin (1-16:0, 2-16:1, 4-16:1) in the mitochondrial membrane. CL (1-16:0, 2-16:1, 3-16:0, 4-16:1) phospholipase (3-position), mitochondrial membrane (EC 3.5.1.-), encoded by CLD1. PMID 22345606.
- H2O + cardiolipin (1-16:0, 2-16:1, 3-18:0, 4-16:1) -> H+ + stearate + monolysocardiolipin (1-16:0, 2-16:1, 4-16:1) in the mitochondrial membrane. CL (1-16:0, 2-16:1, 3-18:0, 4-16:1) phospholipase (3-position), mitochondrial membrane (EC 3.5.1.-), encoded by CLD1. PMID 22345606.
- H2O + cardiolipin (1-16:0, 2-16:1, 3-16:0, 4-18:1) -> H+ + palmitate + monolysocardiolipin (1-16:0, 2-16:1, 4-18:1) in the mitochondrial membrane. CL (1-16:0, 2-16:1, 3-16:0, 4-18:1) phospholipase (3-position), mitochondrial membrane (EC 3.5.1.-), encoded by CLD1. PMID 22345606.
- H2O + cardiolipin (1-16:1, 2-16:1, 3-18:0, 4-16:1) -> H+ + stearate + monolysocardiolipin (1-16:1, 2-16:1, 4-16:1) in the mitochondrial membrane. CL (1-16:1, 2-16:1, 3-18:0, 4-16:1) phospholipase (3-position), mitochondrial membrane (EC 3.5.1.-), encoded by CLD1. PMID 22345606.
- H2O + cardiolipin (1-18:0, 2-16:1, 3-16:0, 4-16:1) -> H+ + palmitate + monolysocardiolipin (1-18:0, 2-16:1, 4-16:1) in the mitochondrial membrane. CL (1-18:0, 2-16:1, 3-16:0, 4-16:1) phospholipase (3-position), mitochondrial membrane (EC 3.5.1.-), encoded by CLD1. PMID 22345606.
- H2O + cardiolipin (1-18:0, 2-16:1, 3-18:0, 4-16:1) -> H+ + stearate + monolysocardiolipin (1-18:0, 2-16:1, 4-16:1) in the mitochondrial membrane. CL (1-18:0, 2-16:1, 3-18:0, 4-16:1) phospholipase (3-position), mitochondrial membrane (EC 3.5.1.-), encoded by CLD1. PMID 22345606.
- H2O + cardiolipin (1-18:0, 2-16:1, 3-16:0, 4-18:1) -> H+ + palmitate + monolysocardiolipin (1-18:0, 2-16:1, 4-18:1) in the mitochondrial membrane. CL (1-18:0, 2-16:1, 3-16:0, 4-18:1) phospholipase (3-position), mitochondrial membrane (EC 3.5.1.-), encoded by CLD1. PMID 22345606.
- H2O + cardiolipin (1-18:1, 2-16:1, 3-16:0, 4-16:1) -> H+ + palmitate + monolysocardiolipin (1-18:1, 2-16:1, 4-16:1) in the mitochondrial membrane. CL (1-18:1, 2-16:1, 3-16:0, 4-16:1) phospholipase (3-position), mitochondrial membrane (EC 3.5.1.-), encoded by CLD1. PMID 22345606.
- H2O + cardiolipin (1-18:1, 2-16:1, 3-18:0, 4-16:1) -> H+ + stearate + monolysocardiolipin (1-18:1, 2-16:1, 4-16:1) in the mitochondrial membrane. CL (1-18:1, 2-16:1, 3-18:0, 4-16:1) phospholipase (3-position), mitochondrial membrane (EC 3.5.1.-), encoded by CLD1. PMID 22345606.
- H2O + cardiolipin (1-18:1, 2-16:1, 3-16:0, 4-18:1) -> H+ + palmitate + monolysocardiolipin (1-18:1, 2-16:1, 4-18:1) in the mitochondrial membrane. CL (1-18:1, 2-16:1, 3-16:0, 4-18:1) phospholipase (3-position), mitochondrial membrane (EC 3.5.1.-), encoded by CLD1. PMID 22345606.
- H2O + cardiolipin (1-16:0, 2-18:1, 3-16:0, 4-16:1) -> H+ + palmitate + monolysocardiolipin (1-16:0, 2-18:1, 4-16:1) in the mitochondrial membrane. CL (1-16:0, 2-18:1, 3-16:0, 4-16:1) phospholipase (3-position), mitochondrial membrane (EC 3.5.1.-), encoded by CLD1. PMID 22345606.
- monolysocardiolipin (1-16:0, 2-18:1, 4-16:1) + phosphatidylcholine (1-16:0, 2-18:1) <-> cardiolipin (1-16:0, 2-18:1, 3-18:1, 4-16:1) + 1-acylglycerophosphocholine (16:0) in the mitochondrial membrane. MLCL (1-16:0, 2-18:1, 4-16:1):PC (1-16:0, 2-18:1) acyltransferase, mitochondrial membrane (EC 2.3.1.23), encoded by TAZ1. PMID 22345606.
- H2O + cardiolipin (1-16:0, 2-18:1, 3-18:1, 4-16:1) -> H+ + palmitate + monolysocardiolipin (2-18:1, 3-18:1, 4-16:1) in the mitochondrial membrane. CL (1-16:0, 2-18:1, 3-18:1, 4-16:1) phospholipase (1-position), mitochondrial membrane (EC 3.5.1.-), encoded by CLD1. PMID 22345606.
- 1-acylglycerophosphocholine (16:0) + palmitoleoyl-CoA(4-) -> phosphatidylcholine (1-16:0, 2-16:1) + CoA in the mitochondrial membrane. lysoPC acyltransferase (1-16:0, 2-16:1), mitochondrial membrane, no gene assigned.
- 1-acylglycerophosphocholine (16:0) + oleoyl-CoA -> phosphatidylcholine (1-16:0, 2-18:1) + CoA in the mitochondrial membrane. lysoPC acyltransferase (1-16:0, 2-18:1), mitochondrial membrane, no gene assigned.
- H2O + cardiolipin (1-16:0, 2-18:1, 3-18:0, 4-16:1) -> H+ + stearate + monolysocardiolipin (1-16:0, 2-18:1, 4-16:1) in the mitochondrial membrane. CL (1-16:0, 2-18:1, 3-18:0, 4-16:1) phospholipase (3-position), mitochondrial membrane (EC 3.5.1.-), encoded by CLD1. PMID 22345606.
- H2O + cardiolipin (1-16:0, 2-18:1, 3-16:0, 4-18:1) -> H+ + palmitate + monolysocardiolipin (1-16:0, 2-18:1, 4-18:1) in the mitochondrial membrane. CL (1-16:0, 2-18:1, 3-16:0, 4-18:1) phospholipase (3-position), mitochondrial membrane (EC 3.5.1.-), encoded by CLD1. PMID 22345606.
- H2O + cardiolipin (1-16:1, 2-18:1, 3-16:0, 4-16:1) -> H+ + palmitate + monolysocardiolipin (1-16:1, 2-18:1, 4-16:1) in the mitochondrial membrane. CL (1-16:1, 2-18:1, 3-16:0, 4-16:1) phospholipase (3-position), mitochondrial membrane (EC 3.5.1.-), encoded by CLD1. PMID 22345606.
- H2O + cardiolipin (1-16:1, 2-18:1, 3-18:0, 4-16:1) -> H+ + stearate + monolysocardiolipin (1-16:1, 2-18:1, 4-16:1) in the mitochondrial membrane. CL (1-16:1, 2-18:1, 3-18:0, 4-16:1) phospholipase (3-position), mitochondrial membrane (EC 3.5.1.-), encoded by CLD1. PMID 22345606.
- H2O + cardiolipin (1-16:1, 2-18:1, 3-16:0, 4-18:1) -> H+ + palmitate + monolysocardiolipin (1-16:1, 2-18:1, 4-18:1) in the mitochondrial membrane. CL (1-16:1, 2-18:1, 3-16:0, 4-18:1) phospholipase (3-position), mitochondrial membrane (EC 3.5.1.-), encoded by CLD1. PMID 22345606.
- H2O + 1-acylglycerophosphocholine (18:0) -> H+ + stearate + sn-glycero-3-phosphocholine in the endoplasmic reticulum membrane. LPC phospholipase B (18:0), ER membrane (EC 3.1.1.5), encoded by NTE1. PMID 22345606.
- H2O + 1-acylglycerophosphocholine (18:1) -> H+ + oleate + sn-glycero-3-phosphocholine in the endoplasmic reticulum membrane. LPC phospholipase B (18:1), ER membrane (EC 3.1.1.5), encoded by NTE1. PMID 22345606.
- phosphatidylcholine (1-16:0, 2-16:1) + H2O -> H+ + 1-acylglycerophosphocholine (16:0) + palmitoleate in the cell envelope. PC phospholipase B (1-16:0, 2-16:1), cell envelope (EC 3.1.1.5), encoded by PLB1. PMID 22345606.
- H2O + 1-acylglycerophosphocholine (16:0) -> H+ + sn-glycero-3-phosphocholine + palmitate in the cell envelope. LPC phospholipase B (16:0), cell envelope (EC 3.1.1.5), encoded by PLB1. PMID 22345606.
- H2O + phosphatidylcholine (1-16:1, 2-16:1) -> H+ + palmitoleate + 1-acylglycerophosphocholine (16:1) in the cell envelope. PC phospholipase B (1-16:1, 2-16:1), cell envelope (EC 3.1.1.5), encoded by PLB1. PMID 22345606.
- H2O + 1-acylglycerophosphocholine (16:1) -> H+ + sn-glycero-3-phosphocholine + palmitoleate in the cell envelope. LPC phospholipase B (16:1), cell envelope (EC 3.1.1.5), encoded by PLB1. PMID 22345606.
- H2O + phosphatidylcholine (1-18:0, 2-16:1) -> H+ + palmitoleate + 1-acylglycerophosphocholine (18:0) in the cell envelope. PC phospholipase B (1-18:0, 2-16:1), cell envelope (EC 3.1.1.5), encoded by PLB1. PMID 22345606.
- H2O + 1-acylglycerophosphocholine (18:0) -> H+ + sn-glycero-3-phosphocholine + stearate in the cell envelope. LPC phospholipase B (18:0), cell envelope (EC 3.1.1.5), encoded by PLB1. PMID 22345606.
- H2O + phosphatidylcholine (1-18:1, 2-16:1) -> H+ + palmitoleate + 1-acylglycerophosphocholine (18:1) in the cell envelope. PC phospholipase B (1-18:1, 2-16:1), cell envelope (EC 3.1.1.5), encoded by PLB1. PMID 22345606.
- H2O + 1-acylglycerophosphocholine (18:1) -> H+ + sn-glycero-3-phosphocholine + oleate in the cell envelope. LPC phospholipase B (18:1), cell envelope (EC 3.1.1.5), encoded by PLB1. PMID 22345606.
- H2O + phosphatidylcholine (1-16:0, 2-18:1) -> H+ + 1-acylglycerophosphocholine (16:0) + oleate in the cell envelope. PC phospholipase B (1-16:0, 2-18:1), cell envelope (EC 3.1.1.5), encoded by PLB1. PMID 22345606.
- H2O + phosphatidylcholine (1-16:1, 2-18:1) -> H+ + 1-acylglycerophosphocholine (16:1) + oleate in the cell envelope. PC phospholipase B (1-16:1, 2-18:1), cell envelope (EC 3.1.1.5), encoded by PLB1. PMID 22345606.
- H2O + phosphatidylcholine (1-18:0, 2-18:1) -> H+ + 1-acylglycerophosphocholine (18:0) + oleate in the cell envelope. PC phospholipase B (1-18:0, 2-18:1), cell envelope (EC 3.1.1.5), encoded by PLB1. PMID 22345606.
- H2O + phosphatidylcholine (1-18:1, 2-18:1) -> H+ + 1-acylglycerophosphocholine (18:1) + oleate in the cell envelope. PC phospholipase B (1-18:1, 2-18:1), cell envelope (EC 3.1.1.5), encoded by PLB1. PMID 22345606.
- H2O + phosphatidylethanolamine (1-16:0, 2-16:1) -> H+ + palmitoleate + 1-acylglycerophosphoethanolamine (16:0) in the cell envelope. PE phospholipase B (1-16:0, 2-16:1), cell envelope (EC 3.1.1.5), encoded by PLB2 or PLB1. PMID 22345606.
- H2O + 1-acylglycerophosphoethanolamine (16:0) -> H+ + palmitate + sn-glycero-3-phosphoethanolamine in the cell envelope. LPE phospholipase B (16:0), cell envelope (EC 3.1.1.5), encoded by PLB2 or PLB1. PMID 22345606.
- H2O + phosphatidylethanolamine (1-16:1, 2-16:1) -> H+ + palmitoleate + 1-acylglycerophosphoethanolamine (16:1) in the cell envelope. PE phospholipase B (1-16:1, 2-16:1), cell envelope (EC 3.1.1.5), encoded by PLB2 or PLB1. PMID 22345606.
- H2O + 1-acylglycerophosphoethanolamine (16:1) -> H+ + palmitoleate + sn-glycero-3-phosphoethanolamine in the cell envelope. LPE phospholipase B (16:1), cell envelope (EC 3.1.1.5), encoded by PLB2 or PLB1. PMID 22345606.
- H2O + phosphatidylethanolamine (1-18:0, 2-16:1) -> H+ + palmitoleate + 1-acylglycerophosphoethanolamine (18:0) in the cell envelope. PE phospholipase B (1-18:0, 2-16:1), cell envelope (EC 3.1.1.5), encoded by PLB2 or PLB1. PMID 22345606.
- H2O + 1-acylglycerophosphoethanolamine (18:0) -> H+ + stearate + sn-glycero-3-phosphoethanolamine in the cell envelope. LPE phospholipase B (18:0), cell envelope (EC 3.1.1.5), encoded by PLB2 or PLB1. PMID 22345606.
- H2O + phosphatidylethanolamine (1-18:1, 2-16:1) -> H+ + palmitoleate + 1-acylglycerophosphoethanolamine (18:1) in the cell envelope. PE phospholipase B (1-18:1, 2-16:1), cell envelope (EC 3.1.1.5), encoded by PLB2 or PLB1. PMID 22345606.
- H2O + 1-acylglycerophosphoethanolamine (18:1) -> H+ + oleate + sn-glycero-3-phosphoethanolamine in the cell envelope. LPE phospholipase B (18:1), cell envelope (EC 3.1.1.5), encoded by PLB2 or PLB1. PMID 22345606.
- H2O + phosphatidylethanolamine (1-16:0, 2-18:1) -> H+ + oleate + 1-acylglycerophosphoethanolamine (16:0) in the cell envelope. PE phospholipase B (1-16:0, 2-18:1), cell envelope (EC 3.1.1.5), encoded by PLB2 or PLB1. PMID 22345606.
- H2O + phosphatidylethanolamine (1-16:1, 2-18:1) -> H+ + oleate + 1-acylglycerophosphoethanolamine (16:1) in the cell envelope. PE phospholipase B (1-16:1, 2-18:1), cell envelope (EC 3.1.1.5), encoded by PLB2 or PLB1. PMID 22345606.
- H2O + phosphatidylethanolamine (1-18:0, 2-18:1) -> H+ + oleate + 1-acylglycerophosphoethanolamine (18:0) in the cell envelope. PE phospholipase B (1-18:0, 2-18:1), cell envelope (EC 3.1.1.5), encoded by PLB2 or PLB1. PMID 22345606.
- H2O + phosphatidylethanolamine (1-18:1, 2-18:1) -> H+ + oleate + 1-acylglycerophosphoethanolamine (18:1) in the cell envelope. PE phospholipase B (1-18:1, 2-18:1), cell envelope (EC 3.1.1.5), encoded by PLB2 or PLB1. PMID 22345606.
- H2O + phosphatidyl-L-serine (1-16:0, 2-16:1) -> H+ + palmitoleate + 1-acylglycerophosphoserine (16:0) in the cell envelope. PS phospholipase B (1-16:0, 2-16:1), cell envelope (EC 3.1.1.5), encoded by PLB2 or PLB3. PMID 22345606.
- H2O + 1-acylglycerophosphoserine (16:0) -> H+ + palmitate + sn-glycero-3-phosphoserine in the cell envelope. LPS phospholipase B (16:0), cell envelope (EC 3.1.1.5), encoded by PLB2 or PLB3. PMID 22345606.
- H2O + phosphatidyl-L-serine (1-16:1, 2-16:1) -> H+ + palmitoleate + 1-acylglycerophosphoserine (16:1) in the cell envelope. PS phospholipase B (1-16:1, 2-16:1), cell envelope (EC 3.1.1.5), encoded by PLB2 or PLB3. PMID 22345606.
- H2O + 1-acylglycerophosphoserine (16:1) -> H+ + palmitoleate + sn-glycero-3-phosphoserine in the cell envelope. LPS phospholipase B (16:1), cell envelope (EC 3.1.1.5), encoded by PLB2 or PLB3. PMID 22345606.
- H2O + phosphatidyl-L-serine (1-18:0, 2-16:1) -> H+ + palmitoleate + 1-acylglycerophosphoserine (18:0) in the cell envelope. PS phospholipase B (1-18:0, 2-16:1), cell envelope (EC 3.1.1.5), encoded by PLB2 or PLB3. PMID 22345606.
- H2O + 1-acylglycerophosphoserine (18:0) -> H+ + stearate + sn-glycero-3-phosphoserine in the cell envelope. LPS phospholipase B (18:0), cell envelope (EC 3.1.1.5), encoded by PLB2 or PLB3. PMID 22345606.
- H2O + phosphatidyl-L-serine (1-18:1, 2-16:1) -> H+ + palmitoleate + 1-acylglycerophosphoserine (18:1) in the cell envelope. PS phospholipase B (1-18:1, 2-16:1), cell envelope (EC 3.1.1.5), encoded by PLB2 or PLB3. PMID 22345606.
- H2O + 1-acylglycerophosphoserine (18:1) -> H+ + oleate + sn-glycero-3-phosphoserine in the cell envelope. LPS phospholipase B (18:1), cell envelope (EC 3.1.1.5), encoded by PLB2 or PLB3. PMID 22345606.
- H2O + phosphatidyl-L-serine (1-16:0, 2-18:1) -> H+ + oleate + 1-acylglycerophosphoserine (16:0) in the cell envelope. PS phospholipase B (1-16:0, 2-18:1), cell envelope (EC 3.1.1.5), encoded by PLB2 or PLB3. PMID 22345606.
- H2O + phosphatidyl-L-serine (1-16:1, 2-18:1) -> H+ + oleate + 1-acylglycerophosphoserine (16:1) in the cell envelope. PS phospholipase B (1-16:1, 2-18:1), cell envelope (EC 3.1.1.5), encoded by PLB2 or PLB3. PMID 22345606.
- H2O + phosphatidyl-L-serine (1-18:0, 2-18:1) -> H+ + oleate + 1-acylglycerophosphoserine (18:0) in the cell envelope. PS phospholipase B (1-18:0, 2-18:1), cell envelope (EC 3.1.1.5), encoded by PLB2 or PLB3. PMID 22345606.
- H2O + phosphatidyl-L-serine (1-18:1, 2-18:1) -> H+ + oleate + 1-acylglycerophosphoserine (18:1) in the cell envelope. PS phospholipase B (1-18:1, 2-18:1), cell envelope (EC 3.1.1.5), encoded by PLB2 or PLB3. PMID 22345606.
- 1-phosphatidyl-1D-myo-inositol (1-16:0, 2-16:1) + H2O -> H+ + palmitoleate + 1-acylglycerophosphoinositol (16:0) in the cell envelope. PI phospholipase B (1-16:0, 2-16:1), cell envelope (EC 3.1.1.5), encoded by PLB3. PMID 22345606.
- H2O + 1-acylglycerophosphoinositol (16:0) -> 2 H+ + palmitate + 1-(sn-glycero-3-phospho)-1D-myo-inositol in the cell envelope. LPI phospholipase B (16:0), cell envelope (EC 3.1.1.5), encoded by PLB3. PMID 22345606. model.S(600,1752) curated (PR #222)
- 1-phosphatidyl-1D-myo-inositol (1-16:1, 2-16:1) + H2O -> H+ + palmitoleate + 1-acylglycerophosphoinositol (16:1) in the cell envelope. PI phospholipase B (1-16:1, 2-16:1), cell envelope (EC 3.1.1.5), encoded by PLB3. PMID 22345606.
- H2O + 1-acylglycerophosphoinositol (16:1) -> 2 H+ + palmitoleate + 1-(sn-glycero-3-phospho)-1D-myo-inositol in the cell envelope. LPI phospholipase B (16:1), cell envelope (EC 3.1.1.5), encoded by PLB3. PMID 22345606. model.S(600,1753) curated (PR #222)
- 1-phosphatidyl-1D-myo-inositol (1-18:0, 2-16:1) + H2O -> H+ + palmitoleate + 1-acylglycerophosphoinositol (18:0) in the cell envelope. PI phospholipase B (1-18:0, 2-16:1), cell envelope (EC 3.1.1.5), encoded by PLB3. PMID 22345606.
- H2O + 1-acylglycerophosphoinositol (18:0) -> 2 H+ + stearate + 1-(sn-glycero-3-phospho)-1D-myo-inositol in the cell envelope. LPI phospholipase B (18:0), cell envelope (EC 3.1.1.5), encoded by PLB3. PMID 22345606. model.S(600,1754) curated (PR #222)
- 1-phosphatidyl-1D-myo-inositol (1-18:1, 2-16:1) + H2O -> H+ + palmitoleate + 1-acylglycerophosphoinositol (18:1) in the cell envelope. PI phospholipase B (1-18:1, 2-16:1), cell envelope (EC 3.1.1.5), encoded by PLB3. PMID 22345606.
- H2O + 1-acylglycerophosphoinositol (18:1) -> 2 H+ + oleate + 1-(sn-glycero-3-phospho)-1D-myo-inositol in the cell envelope. LPI phospholipase B (18:1), cell envelope (EC 3.1.1.5), encoded by PLB3. PMID 22345606. model.S(600,1755) curated (PR #222)
- 1-phosphatidyl-1D-myo-inositol (1-16:0, 2-18:1) + H2O -> H+ + oleate + 1-acylglycerophosphoinositol (16:0) in the cell envelope. PI phospholipase B (1-16:0, 2-18:1), cell envelope (EC 3.1.1.5), encoded by PLB3. PMID 22345606.
- 1-phosphatidyl-1D-myo-inositol (1-16:1, 2-18:1) + H2O -> H+ + oleate + 1-acylglycerophosphoinositol (16:1) in the cell envelope. PI phospholipase B (1-16:1, 2-18:1), cell envelope (EC 3.1.1.5), encoded by PLB3. PMID 22345606.
- 1-phosphatidyl-1D-myo-inositol (1-18:0, 2-18:1) + H2O -> H+ + oleate + 1-acylglycerophosphoinositol (18:0) in the cell envelope. PI phospholipase B (1-18:0, 2-18:1), cell envelope (EC 3.1.1.5), encoded by PLB3. PMID 22345606.
- 1-phosphatidyl-1D-myo-inositol (1-18:1, 2-18:1) + H2O -> H+ + oleate + 1-acylglycerophosphoinositol (18:1) in the cell envelope. PI phospholipase B (1-18:1, 2-18:1), cell envelope (EC 3.1.1.5), encoded by PLB3. PMID 22345606.
- H2O + phosphatidylglycerol (1-16:0, 2-16:1) -> 2 H+ + glycerol 3-phosphate + diglyceride (1-16:0, 2-16:1) in the mitochondrial membrane. PG phospholipase C (1-16:0, 2-16:1), mitochondrial membrane (EC 3.1.4.-), encoded by PGC1. PMID 22345606. model.S(1588,1772) curated (PR #222)
- H2O + phosphatidylglycerol (1-16:1, 2-16:1) -> 2 H+ + glycerol 3-phosphate + diglyceride (1-16:1, 2-16:1) in the mitochondrial membrane. PG phospholipase C (1-16:1, 2-16:1), mitochondrial membrane (EC 3.1.4.-), encoded by PGC1. PMID 22345606. model.S(1588,1773) curated (PR #222)
- H2O + phosphatidylglycerol (1-18:0, 2-16:1) -> 2 H+ + glycerol 3-phosphate + diglyceride (1-18:0, 2-16:1) in the mitochondrial membrane. PG phospholipase C (1-18:0, 2-16:1), mitochondrial membrane (EC 3.1.4.-), encoded by PGC1. PMID 22345606. model.S(1588,1774) curated (PR #222)
- H2O + phosphatidylglycerol (1-18:1, 2-16:1) -> 2 H+ + glycerol 3-phosphate + diglyceride (1-18:1, 2-16:1) in the mitochondrial membrane. PG phospholipase C (1-18:1, 2-16:1), mitochondrial membrane (EC 3.1.4.-), encoded by PGC1. PMID 22345606. model.S(1588,1775) curated (PR #222)
- H2O + phosphatidylglycerol (1-16:0, 2-18:1) -> 2 H+ + glycerol 3-phosphate + diglyceride (1-16:0, 2-18:1) in the mitochondrial membrane. PG phospholipase C (1-16:0, 2-18:1), mitochondrial membrane (EC 3.1.4.-), encoded by PGC1. PMID 22345606. model.S(1588,1776) curated (PR #222)
- H2O + phosphatidylglycerol (1-16:1, 2-18:1) -> 2 H+ + glycerol 3-phosphate + diglyceride (1-16:1, 2-18:1) in the mitochondrial membrane. PG phospholipase C (1-16:1, 2-18:1), mitochondrial membrane (EC 3.1.4.-), encoded by PGC1. PMID 22345606. model.S(1588,1777) curated (PR #222)
- H+ + H2O + phosphatidylcholine (1-16:0, 2-18:1) -> choline + phosphatidate (1-16:0, 2-18:1) in the cell envelope. PC phospholipase D (1-16:0, 2-18:1), cell envelope (EC 3.1.4.4), encoded by SPO14. PMID 22345606. model.S(600,1782) curated (PR #222)
- H2O + 1-oleoyl-sn-glycerol -> glycerol + H+ + oleate in the cytoplasm. Putative esterase YMR210W (EC 3.1.1.-), encoded by MGL2. added after new annotation (PR #142)